# Glutathione metabolism - Streptomyces sp. HU2014
KEGG pathway sthu00480
Organism: Streptomyces sp. HU2014 (Prokaryotes > Bacteria > Actinomycetota > Streptomyces)
Projected from a reference pathway through KEGG orthologs, so not all of it need apply to this organism.
Only part of this genome's gene assignments is listed here.
Class: Metabolism > Metabolism of other amino acids

[Glutathione biosynthesis, glutamate => glutathione (module M00118, complete in this genome)]
Step 1: L-Glutamate => gamma-L-Glutamyl-L-cysteine. ATP + L-Glutamate + L-Cysteine <=> ADP + Orthophosphate + gamma-L-Glutamyl-L-cysteine (R00894, EC 6.3.2.2). Catalysed by glutamate---cysteine ligase: egtA (M1P56_21195); glutamate---cysteine ligase / carboxylate-amine ligase: M1P56_22175.
Step 2: gamma-L-Glutamyl-L-cysteine => Glutathione. ATP + gamma-L-Glutamyl-L-cysteine + Glycine <=> ADP + Orthophosphate + Glutathione (R00497, EC 6.3.2.3). Catalysed by glutathione synthase: gshB (M1P56_18840).

[Further reactions]
  Cys-Gly => Glycine + L-Cysteine. Cys-Gly + H2O <=> L-Cysteine + Glycine (R00899, EC 3.4.11.2). Catalysed by aminopeptidase N: pepN (M1P56_04400), pepN (M1P56_04435), pepN (M1P56_07075).
  R-S-Cysteinylglycine => S-Substituted L-cysteine + Glycine. R-S-Cysteinylglycine + H2O <=> S-Substituted L-cysteine + Glycine (R04951, EC 3.4.11.2). Catalysed by aminopeptidase N: pepN.
  NADP+ => NADPH. Isocitrate + NADP+ <=> 2-Oxoglutarate + CO2 + NADPH + H+ (R00267, EC 1.1.1.42). Catalysed by isocitrate dehydrogenase: M1P56_30240.
  NADP+ => NADPH. 6-Phospho-D-gluconate + NADP+ <=> D-Ribulose 5-phosphate + CO2 + NADPH + H+ (R01528, EC 1.1.1.44). Catalysed by 6-phosphogluconate dehydrogenase: gndA (M1P56_20370), gnd (M1P56_34010).
  NADP+ => NADPH. beta-D-Glucose 6-phosphate + NADP+ <=> D-Glucono-1,5-lactone 6-phosphate + NADPH + H+ (R02736, EC 1.1.1.363, 1.1.1.49). Catalysed by glucose-6-phosphate 1-dehydrogenase: zwf (M1P56_07365).

[Modules complete in this genome]
  Glutathione biosynthesis, glutamate => glutathione (M00118)
